Pantothenate and CoA biosynthesis in Lactobacillus sp. UMNPBX18
Subsystem of Lactobacillus sp. UMNPBX18 (Tjmoutinho/Lactobacillus), a genome-scale metabolic model of Lactobacillus sp. UMNPBX18. It holds 11 reactions and 10 genes.
The model file names no subsystems; reactions are grouped by the subsystem or pathway that their identifiers have in BiGG, VMH, KEGG or MetaCyc, so a group may be only a fragment of its pathway.

reaction | equation | compartment | EC | gene rule | PMID
rxn12510_c: ATP:pantothenate 4'-phosphotransferase | ATP + PAN <=> ADP + H+ + 4-phosphopantothenate | cytosol | 2.7.1.33 | 2042029_._3_._peg_._947 or 2042029_._3_._peg_._947 | -
rxn09177_c: (R)-4'-Phosphopantothenate:L-cysteine ligase | CTP + L-Cysteine + 4-phosphopantothenate => PPi + CMP + 2 H+ + (R)-4'-Phosphopantothenoyl-L-cysteine | cytosol | 6.3.2.5 | 2042029_._3_._peg_._750 | -
rxn03047_c: ATP:pantothenate 4'-phosphotransferase | ATP + N-Pantothenoylcysteine <=> ADP + H+ + (R)-4'-Phosphopantothenoyl-L-cysteine | cytosol | 2.7.1.33 | 2042029_._3_._peg_._947 | -
rxn02341_c: N-[(R)-4'-Phosphopantothenoyl]-L-cysteine carboxy-lyase | H+ + (R)-4'-Phosphopantothenoyl-L-cysteine => CO2 + Phosphopantetheine | cytosol | 4.1.1.36 | 2042029_._3_._peg_._750 and 2042029_._3_._peg_._750 | -
rxn02175_c: ATP:pantetheine-4'-phosphate adenylyltransferase | ATP + Phosphopantetheine <=> PPi + Dephospho-CoA | cytosol | 2.7.7.3 | 2042029_._3_._peg_._31 | -
rxn00100_c: ATP:dephospho-CoA 3'-phosphotransferase | ATP + Dephospho-CoA => ADP + CoA + H+ | cytosol | 2.7.1.24 | 2042029_._3_._peg_._1077 | -
rxn02128_c: ATP:pantothenate 4'-phosphotransferase | ATP + Pantetheine <=> ADP + H+ + Phosphopantetheine | cytosol | 2.7.1.33, 2.7.1.34 | 2042029_._3_._peg_._947 | -
rxn06022_c: [Acyl-carrier-protein] 4'-pantetheine-phosphohydrolase | 2 H+ + Phosphopantetheine + apo-ACP => H2O + ACP | cytosol | 3.1.4.14 | - | -
rxn12512_c: (R)-4'-Phosphopantothenate:L-cysteine ligase | ATP + L-Cysteine + 4-phosphopantothenate => PPi + AMP + 2 H+ + (R)-4'-Phosphopantothenoyl-L-cysteine | cytosol | 6.3.2.5, 6.3.2.51 | 2042029_._3_._peg_._750 | -
rxn01790_c: (R)-Pantoate:NADP+ 2-oxidoreductase | NADP + Pantoate <=> NADPH + H+ + 2-Dehydropantoate | cytosol | 1.1.1.169 | (2042029_._3_._peg_._1818 or 2042029_._3_._peg_._1819 or 2042029_._3_._peg_._1994 or 2042029_._3_._peg_._1995 or 2042029_._3_._peg_._812) or (2042029_._3_._peg_._1818 or 2042029_._3_._peg_._1819 or 2042029_._3_._peg_._1994 or 2042029_._3_._peg_._1995 or 2042029_._3_._peg_._812) | -
rxn00912_c: 5,10-Methylenetetrahydrofolate:3-methyl-2-oxobutanoate hydroxymethyltransferase | H2O + 3-Methyl-2-oxobutanoate + 5-10-Methylenetetrahydrofolate <=> Tetrahydrofolate + 2-Dehydropantoate | cytosol | 2.1.2.11 | 2042029_._3_._peg_._1238 | -